One subsystem of newOryzae (nachonase/corOryzae), a genome-scale metabolic model of an organism or community that the file does not name: 29 reactions and 11 genes.

1. 3-hydroxypalmitoyl-[acyl-carrier-protein] dehydratase, EC 4.2.1.61
   3-hydroxynonanoyl-[acp] <=> h2o + trans-non-2-enoyl-[acp]  (cytosol)
   Genes: OAory_01039500 or OAory_01072770 or OAory_01087480
   Note: Included by getModelFromHomology

2. enoyl-ACP reductase, EC 1.3.1.9
   nadp(+) + nonanoyl-[acp] <=> nadph + trans-non-2-enoyl-[acp]  (cytosol)
   Genes: OAory_01039500 or OAory_01072770 or OAory_01087480
   Note: Included by getModelFromHomology

3. 3-oxoacyl-[acyl-carrier-protein] synthase, EC 2.3.1.41
   malonyl-[acp] + nonanoyl-[acp] => 3-oxoundecanoyl-[acp] + acyl-carrier protein + co2  (cytosol)
   Genes: OAory_01039070 or OAory_01039620 or OAory_01072760 or OAory_01087550 or OAory_01108860
   Note: Included by getModelFromHomology

4. acetyl coenzyme A-acyl-carrier-protein transacylase, EC 2.3.1.38
   acyl-carrier protein + propionyl-coa => CoA + propionyl-[acp]  (cytosol)
   Genes: OAory_01039500 or OAory_01072770 or OAory_01087480
   Note: Included by getModelFromHomology

5. 3-oxoacyl-[acyl-carrier-protein] synthase, EC 2.3.1.41
   malonyl-[acp] + propionyl-[acp] => 3-oxopentanoyl-[acp] + acyl-carrier protein + co2  (cytosol)
   Genes: OAory_01039070 or OAory_01039620 or OAory_01072760 or OAory_01087550 or OAory_01108860
   Note: Included by getModelFromHomology

6. 3-oxoacyl-[acyl-carrier-protein] reductase, EC 1.1.1.100
   3-oxopentanoyl-[acp] + nadph <=> 3-hydroxypentanoyl-[acp] + nadp(+)  (cytosol)
   Genes: OAory_01026760 or OAory_01039070 or OAory_01039620 or OAory_01041140 or OAory_01072760 or OAory_01087550 or OAory_01090450
   Note: Included by getModelFromHomology

7. 3-hydroxypalmitoyl-[acyl-carrier-protein] dehydratase, EC 4.2.1.61
   3-hydroxypentanoyl-[acp] <=> h2o + trans-pent-2-enoyl-[acp]  (cytosol)
   Genes: OAory_01039500 or OAory_01072770 or OAory_01087480
   Note: Included by getModelFromHomology

8. enoyl-ACP reductase, EC 1.3.1.9
   nadp(+) + pentanoyl-[acp] <=> nadph + trans-pent-2-enoyl-[acp]  (cytosol)
   Genes: OAory_01039500 or OAory_01072770 or OAory_01087480
   Note: Included by getModelFromHomology

9. 3-oxoacyl-[acyl-carrier-protein] reductase, EC 1.1.1.100
   3-hydroxynonanoyl-[acp] + nadp(+) <=> 3-oxononanoyl-[acp] + nadph  (cytosol)
   Genes: OAory_01026760 or OAory_01039070 or OAory_01039620 or OAory_01041140 or OAory_01072760 or OAory_01087550 or OAory_01090450
   Note: Included by getModelFromHomology

10. 3-oxoacyl-[acyl-carrier-protein] reductase, EC 1.1.1.100
   3-oxoundecanoyl-[acp] + nadph <=> 3-hydroxyundecanoyl-[acp] + nadp(+)  (cytosol)
   Genes: OAory_01026760 or OAory_01039070 or OAory_01039620 or OAory_01041140 or OAory_01072760 or OAory_01087550 or OAory_01090450
   Note: Included by getModelFromHomology

11. 3-hydroxypalmitoyl-[acyl-carrier-protein] dehydratase, EC 4.2.1.61
   3-hydroxyundecanoyl-[acp] <=> h2o + trans-undeca-2-enoyl-[acp]  (cytosol)
   Genes: OAory_01039500 or OAory_01072770 or OAory_01087480
   Note: Included by getModelFromHomology

12. enoyl-ACP reductase, EC 1.3.1.9
   nadph + trans-undeca-2-enoyl-[acp] <=> nadp(+) + undecanoyl-[acp]  (cytosol)
   Genes: OAory_01039500 or OAory_01072770 or OAory_01087480
   Note: Included by getModelFromHomology

13. 3-oxoacyl-[acyl-carrier-protein] synthase, EC 2.3.1.41
   malonyl-[acp] + undecanoyl-[acp] => 3-oxotridecanoyl-[acp] + acyl-carrier protein + co2  (cytosol)
   Genes: OAory_01039070 or OAory_01039620 or OAory_01072760 or OAory_01087550 or OAory_01108860
   Note: Included by getModelFromHomology

14. 3-oxoacyl-[acyl-carrier-protein] reductase, EC 1.1.1.100
   3-oxotridecanoyl-[acp] + nadph <=> 3-hydroxytridecanoyl-[acp] + nadp(+)  (cytosol)
   Genes: OAory_01026760 or OAory_01039070 or OAory_01039620 or OAory_01041140 or OAory_01072760 or OAory_01087550 or OAory_01090450
   Note: Included by getModelFromHomology

15. 3-hydroxypalmitoyl-[acyl-carrier-protein] dehydratase, EC 4.2.1.61
   3-hydroxytridecanoyl-[acp] <=> h2o + trans-tridec-2-enoyl-[acp]  (cytosol)
   Genes: OAory_01039500 or OAory_01072770 or OAory_01087480
   Note: Included by getModelFromHomology

16. enoyl-ACP reductase, EC 1.3.1.9
   nadp(+) + tridecanoyl-[acp] <=> nadph + trans-tridec-2-enoyl-[acp]  (cytosol)
   Genes: OAory_01039500 or OAory_01072770 or OAory_01087480
   Note: Included by getModelFromHomology

17. 3-oxoacyl-[acyl-carrier-protein] reductase, EC 1.1.1.100
   3-oxopentadecanoyl-[acp] + nadph <=> 3-hydroxypentadecanoyl-[acp] + nadp(+)  (cytosol)
   Genes: OAory_01026760 or OAory_01039070 or OAory_01039620 or OAory_01041140 or OAory_01072760 or OAory_01087550 or OAory_01090450
   Note: Included by getModelFromHomology

18. 3-hydroxypalmitoyl-[acyl-carrier-protein] dehydratase, EC 4.2.1.61
   3-hydroxypentadecanoyl-[acp] <=> h2o + trans-pentadec-2-enoyl-[acp]  (cytosol)
   Genes: OAory_01039500 or OAory_01072770 or OAory_01087480
   Note: Included by getModelFromHomology

19. enoyl-ACP reductase, EC 1.3.1.9
   nadp(+) + pentadecanoyl-[acp] <=> nadph + trans-pentadec-2-enoyl-[acp]  (cytosol)
   Genes: OAory_01039500 or OAory_01072770 or OAory_01087480
   Note: Included by getModelFromHomology

20. 3-oxoacyl-[acyl-carrier-protein] reductase, EC 1.1.1.100
   3-oxoheptadecanoyl-[acp] + nadph <=> 3-hydroxyheptadecanoyl-[acp] + nadp(+)  (cytosol)
   Genes: OAory_01026760 or OAory_01039070 or OAory_01039620 or OAory_01041140 or OAory_01072760 or OAory_01087550 or OAory_01090450
   Note: Included by getModelFromHomology

21. 3-hydroxypalmitoyl-[acyl-carrier-protein] dehydratase, EC 4.2.1.61
   3-hydroxyheptadecanoyl-[acp] <=> h2o + trans-heptadec-2-enoyl-[acp]  (cytosol)
   Genes: OAory_01039500 or OAory_01072770 or OAory_01087480
   Note: Included by getModelFromHomology

22. enoyl-ACP reductase, EC 1.3.1.9
   heptadecanoyl-[acp] + nadp(+) <=> nadph + trans-heptadec-2-enoyl-[acp]  (cytosol)
   Genes: OAory_01039500 or OAory_01072770 or OAory_01087480
   Note: Included by getModelFromHomology

23. 3-oxoacyl-[acyl-carrier-protein] reductase, EC 1.1.1.100
   3-oxoheptanoyl-[acp] + nadph <=> 3-hydroxyheptanoyl-[acp] + nadp(+)  (cytosol)
   Genes: OAory_01026760 or OAory_01039070 or OAory_01039620 or OAory_01041140 or OAory_01072760 or OAory_01087550 or OAory_01090450
   Note: Included by getModelFromHomology

24. 3-hydroxypalmitoyl-[acyl-carrier-protein] dehydratase, EC 4.2.1.61
   3-hydroxyheptanoyl-[acp] <=> h2o + trans-hept-2-enoyl-[acp]  (cytosol)
   Genes: OAory_01039500 or OAory_01072770 or OAory_01087480
   Note: Included by getModelFromHomology

25. enoyl-ACP reductase, EC 1.3.1.9
   nadph + trans-hept-2-enoyl-[acp] <=> heptanoyl-[acp] + nadp(+)  (cytosol)
   Genes: OAory_01039500 or OAory_01072770 or OAory_01087480
   Note: Included by getModelFromHomology

26. 3-oxoacyl-[acyl-carrier-protein] synthase, EC 2.3.1.41
   heptanoyl-[acp] + malonyl-[acp] => 3-oxononanoyl-[acp] + acyl-carrier protein + co2  (cytosol)
   Genes: OAory_01039070 or OAory_01039620 or OAory_01072760 or OAory_01087550 or OAory_01108860
   Note: Included by getModelFromHomology

27. 3-oxoacyl-[acyl-carrier-protein] synthase, EC 2.3.1.41
   malonyl-[acp] + tridecanoyl-[acp] => 3-oxopentadecanoyl-[acp] + acyl-carrier protein + co2  (cytosol)
   Genes: OAory_01039070 or OAory_01039620 or OAory_01072760 or OAory_01087550 or OAory_01108860
   Note: Included by getModelFromHomology

28. 3-oxoacyl-[acyl-carrier-protein] synthase, EC 2.3.1.41
   malonyl-[acp] + pentadecanoyl-[acp] => 3-oxoheptadecanoyl-[acp] + acyl-carrier protein + co2  (cytosol)
   Genes: OAory_01039070 or OAory_01039620 or OAory_01072760 or OAory_01087550 or OAory_01108860
   Note: Included by getModelFromHomology

29. 3-oxoacyl-[acyl-carrier-protein] synthase, EC 2.3.1.41
   malonyl-[acp] + pentanoyl-[acp] => 3-oxoheptanoyl-[acp] + acyl-carrier protein + co2  (cytosol)
   Genes: OAory_01039070 or OAory_01039620 or OAory_01072760 or OAory_01087550 or OAory_01108860
   Note: Included by getModelFromHomology

Genes: OAory_01039070, OAory_01039620, OAory_01072760, OAory_01087550, OAory_01108860, OAory_01026760, OAory_01041140, OAory_01090450, OAory_01039500, OAory_01072770, OAory_01087480

Subsystem: Fatty acid elongation in cytosol (uneven)